L-phenylalanine biosynthesis I in an organism or community that the file does not name
Subsystem of GCA_006742065.1 (dienerlab/2026_strain_course), a genome-scale metabolic model of an organism or community that the file does not name. It holds 11 reactions and 5 genes.

1. L-Aspartate:2-oxoglutarate aminotransferase (rxn00260_c0), EC 2.6.1.1, 2.6.1.57, 2.6.1.27
   2-Oxoglutarate + L-Aspartate <=> L-Glutamate + Oxaloacetate  (cytosol)
   Genes: AP019716_1_1581 or AP019716_1_2242 or AP019716_1_612 or AP019716_1_792 or AP019716_1_831

2. L-Tryptophan:2-oxoglutarate aminotransferase (rxn00483_c0), EC 2.6.1.1, 2.6.1.57, 2.6.1.27
   2-Oxoglutarate + L-Tryptophan <=> L-Glutamate + Indolepyruvate  (cytosol)
   Genes: AP019716_1_1581 or AP019716_1_2242 or AP019716_1_612 or AP019716_1_792 or AP019716_1_831

3. L-Phenylalanine:2-oxoglutarate aminotransferase (rxn00493_c0), EC 2.6.1.1, 2.6.1.57, 2.6.1.27
   2-Oxoglutarate + L-Phenylalanine <=> L-Glutamate + Phenylpyruvate  (cytosol)
   Genes: AP019716_1_1581 or AP019716_1_2242 or AP019716_1_612 or AP019716_1_792 or AP019716_1_831

4. L-Tyrosine:2-oxoglutarate aminotransferase (rxn00527_c0), EC 2.6.1.1, 2.6.1.57, 2.6.1.27
   2-Oxoglutarate + L-Tyrosine <=> L-Glutamate + p-hydroxyphenylpyruvate  (cytosol)
   Genes: AP019716_1_1581 or AP019716_1_2242 or AP019716_1_612 or AP019716_1_792 or AP019716_1_831

5. L-Cysteine:2-oxoglutarate aminotransferase (rxn00647_c0), EC 2.6.1.1, 2.6.1.57, 2.6.1.27
   2-Oxoglutarate + L-Cysteine <=> L-Glutamate + Mercaptopyruvate  (cytosol)
   Genes: AP019716_1_1581 or AP019716_1_2242 or AP019716_1_612 or AP019716_1_792 or AP019716_1_831

6. L-Cysteate:2-oxoglutarate aminotransferase (rxn01757_c0), EC 2.6.1.1, 2.6.1.57, 2.6.1.27
   2-Oxoglutarate + L-Cysteate <=> L-Glutamate + 3-Sulfopyruvate  (cytosol)
   Genes: AP019716_1_1581 or AP019716_1_2242 or AP019716_1_612 or AP019716_1_792 or AP019716_1_831

7. 3-Sulfino-L-alanine:2-oxoglutarate aminotransferase (rxn01906_c0), EC 2.6.1.1, 2.6.1.57, 2.6.1.27
   2-Oxoglutarate + 3-Sulfinoalanine <=> L-Glutamate + 3-Sulfinopyruvate  (cytosol)
   Genes: AP019716_1_1581 or AP019716_1_2242 or AP019716_1_612 or AP019716_1_792 or AP019716_1_831

8. 5-Hydroxy-L-tryptophan:2-oxoglutarate aminotransferase (rxn01947_c0), EC 2.6.1.1, 2.6.1.57, 2.6.1.27
   2-Oxoglutarate + 5-Hydroxy-L-tryptophan <=> L-Glutamate + 5-Hydroxyindolepyruvate  (cytosol)
   Genes: AP019716_1_1581 or AP019716_1_2242 or AP019716_1_612 or AP019716_1_792 or AP019716_1_831

9. 2-keto-4-methylthiobutyrate transamination (rxn05108_c0), EC 2.6.1.1, 2.6.1.57, 2.6.1.27
   L-Glutamate + 4-methylthio 2-oxobutyrate <=> 2-Oxoglutarate + L-Methionine  (cytosol)
   Genes: AP019716_1_1581 or AP019716_1_2242 or AP019716_1_612 or AP019716_1_792 or AP019716_1_831

10. L-erythro-4-Hydroxyglutamate:2-oxoglutarate aminotransferase (rxn15507_c0), EC 2.6.1.1, 2.6.1.57, 2.6.1.27
   2-Oxoglutarate + (2S,4R)-2-amino-4-hydroxypentanedioate <=> L-Glutamate + (2R)-2-hydroxy-4-oxopentanedioate  (cytosol)
   Genes: AP019716_1_1581 or AP019716_1_2242 or AP019716_1_612 or AP019716_1_792 or AP019716_1_831

11. L-arogenate:2-oxoglutarate aminotransferase (rxn01270_c0), EC 2.6.1.1, 2.6.1.57, 2.6.1.27
   Oxaloacetate + Pretyrosine <=> L-Aspartate + Prephenate  (cytosol)
   Genes: AP019716_1_1581 or AP019716_1_2242 or AP019716_1_612 or AP019716_1_792 or AP019716_1_831